Nucleotide metabolism - Egibacter rhizosphaerae
KEGG pathway erz01232
Organism: Egibacter rhizosphaerae (Prokaryotes > Bacteria > Actinomycetota > Egibacter)
Projected from a reference pathway through KEGG orthologs, so not all of it need apply to this organism.
Class: Pathway map

Guanine ribonucleotide biosynthesis, IMP => GDP,GTP (module M00050, complete in this genome)
Step 1: IMP => Xanthosine 5'-phosphate. IMP + NAD+ + H2O <=> Xanthosine 5'-phosphate + NADH + H+ (R01130, EC 1.1.1.205). Catalysed by IMP dehydrogenase: ER308_14180.
Step 2: Xanthosine 5'-phosphate => GMP. ATP + Xanthosine 5'-phosphate + Ammonia <=> AMP + Diphosphate + GMP (R01230, EC 6.3.5.2). Catalysed by GMP synthase (glutamine-hydrolysing): guaA (ER308_14200). Alternatively: ATP + Xanthosine 5'-phosphate + L-Glutamine + H2O <=> AMP + Diphosphate + GMP + L-Glutamate (R01231, EC 6.3.5.2). Catalysed by GMP synthase (glutamine-hydrolysing): guaA.
Step 3: GMP <=> GDP. ATP + GMP <=> ADP + GDP (R00332, EC 2.7.4.8). Catalysed by guanylate kinase: ER308_19525.
Step 4: GDP <=> GTP. ATP + GDP <=> ADP + GTP (R00330, EC 2.7.4.6). Catalysed by nucleoside-diphosphate kinase: ER308_03220.

Pyrimidine ribonucleotide biosynthesis, UMP => UDP/UTP,CDP/CTP (module M00052, complete in this genome)
Step 1: UMP <=> UDP. ATP + UMP <=> ADP + UDP (R00158, EC 2.7.4.22). Catalysed by uridylate kinase: ER308_04965.
Step 2: UDP <=> UTP. ATP + UDP <=> ADP + UTP (R00156, EC 2.7.4.6). Catalysed by nucleoside-diphosphate kinase: ER308_03220.
Step 3: UTP => CTP. ATP + UTP + Ammonia <=> ADP + Orthophosphate + CTP (R00571, EC 6.3.4.2). Catalysed by CTP synthase: ER308_19785. Alternatively: ATP + UTP + L-Glutamine + H2O <=> ADP + Orthophosphate + CTP + L-Glutamate (R00573, EC 6.3.4.2). Catalysed by CTP synthase: ER308_19785.
Step 4: CTP <=> CDP. ATP + CDP <=> ADP + CTP (R00570, EC 2.7.4.6). Catalysed by nucleoside-diphosphate kinase: ER308_03220.

Adenine ribonucleotide biosynthesis, IMP => ADP,ATP (module M00049, complete in this genome)
Step 1: IMP => N6-(1,2-Dicarboxyethyl)-AMP. GTP + IMP + L-Aspartate <=> GDP + Orthophosphate + N6-(1,2-Dicarboxyethyl)-AMP (R01135, EC 6.3.4.4). Catalysed by adenylosuccinate synthase: ER308_11715.
Step 2: N6-(1,2-Dicarboxyethyl)-AMP => AMP. N6-(1,2-Dicarboxyethyl)-AMP <=> Fumarate + AMP (R01083, EC 4.3.2.2). Catalysed by adenylosuccinate lyase: ER308_11740.
Step 3: AMP <=> ADP. ATP + AMP <=> 2 ADP (R00127, EC 2.7.4.3). Catalysed by adenylate kinase: ER308_13460.
Step 4: ADP <=> ATP. ATP + NDP <=> ADP + Nucleoside triphosphate (R00331, EC 2.7.4.6). Catalysed by nucleoside-diphosphate kinase: ER308_03220.

Deoxyribonucleotide biosynthesis, ADP/GDP/CDP/UDP => dATP/dGTP/dCTP/dUTP (module M00053, partly present)
Step 1: ADP => dADP. dADP + Thioredoxin disulfide + H2O <=> Thioredoxin + ADP (R02017, EC 1.17.4.1). Catalysed by ribonucleoside-diphosphate reductase alpha chain: ER308_18095.
Step 2: dADP <=> dATP. ATP + dADP <=> ADP + dATP (R01137, EC 2.7.4.6). Catalysed by nucleoside-diphosphate kinase: ER308_03220.
Step 3: New starting compound: GDP => dGDP. dGDP + Thioredoxin disulfide + H2O <=> GDP + Thioredoxin (R02019, EC 1.17.4.1). Catalysed by ribonucleoside-diphosphate reductase alpha chain: ER308_18095.
Step 4: dGDP <=> dGTP. ATP + dGDP <=> ADP + dGTP (R01857, EC 2.7.4.6). Catalysed by nucleoside-diphosphate kinase: ER308_03220.
Step 5: New starting compound: CDP => dCDP. dCDP + Thioredoxin disulfide + H2O <=> Thioredoxin + CDP (R02024, EC 1.17.4.1). Catalysed by ribonucleoside-diphosphate reductase alpha chain: ER308_18095.
Step 6: dCDP <=> dCTP. ATP + dCDP <=> ADP + dCTP (R02326, EC 2.7.4.6). Catalysed by nucleoside-diphosphate kinase: ER308_03220.
Step 7: New starting compound: UDP <=> dUDP. dUDP + Thioredoxin disulfide + H2O <=> Thioredoxin + UDP (R02018, EC 1.17.4.1). Catalysed by ribonucleoside-diphosphate reductase alpha chain: ER308_18095.
Step 8: dUDP <=> dUTP. ATP + dUDP <=> ADP + dUTP (R02331, EC 2.7.4.6). Catalysed by nucleoside-diphosphate kinase: ER308_03220.

Pyrimidine deoxyribonucleotide biosynthesis, UDP => dTTP (module M00938, partly present)
Step 1: UDP <=> dUDP. Reaction R02018 (ER308_18095), as in step 7 of module M00053.
Step 2: dUDP <=> dUTP. Reaction R02331 (ER308_03220), as in step 8 of module M00053.
Step 3: dUTP => dUMP. dUTP + H2O <=> dUMP + Diphosphate (R02100, EC 3.6.1.23). Catalysed by dUTP diphosphatase: ER308_01015.
Step 4: dUMP => dTMP. Reaction R02101 or R06613. No gene is listed for this step.
Step 5: dTMP => dTDP. ATP + dTMP <=> ADP + dTDP (R02094, EC 2.7.4.9). Catalysed by dTMP kinase: ER308_07000.
Step 6: dTDP <=> dTTP. ATP + dTDP <=> ADP + dTTP (R02093, EC 2.7.4.6). Catalysed by nucleoside-diphosphate kinase: ER308_03220.

Adenine ribonucleotide degradation, AMP => Urate (module M00958, partly present)
Step 1: AMP => IMP. Reaction R00181. No gene is listed for this step.
Step 2: IMP => Inosine. IMP + H2O <=> Inosine + Orthophosphate (R01126, EC 3.1.3.5). Catalysed by 5'-nucleotidase: ER308_11885; 5'/3'-nucleotidase: ER308_14670; 5'-nucleotidase / UDP-sugar diphosphatase: ER308_10040, ER308_17430.
Step 3: From the substrate of step 1: AMP => Adenosine. AMP + H2O <=> Adenosine + Orthophosphate (R00183, EC 3.1.3.5). Catalysed by 5'-nucleotidase: ER308_11885; 5'/3'-nucleotidase: ER308_14670; 5'-nucleotidase / UDP-sugar diphosphatase: ER308_10040, ER308_17430.
Step 4: Adenosine => Inosine. Adenosine + H2O <=> Inosine + Ammonia (R01560, EC 3.5.4.4). Catalysed by adenosine deaminase: ER308_03610; purine-nucleoside/S-methyl-5'-thioadenosine phosphorylase / adenosine deaminase: ER308_00105.
Step 5: Inosine <=> Hypoxanthine. Inosine + Orthophosphate <=> Hypoxanthine + alpha-D-Ribose 1-phosphate (R01863, EC 2.4.2.1). Catalysed by purine-nucleoside phosphorylase: ER308_06385; purine-nucleoside/S-methyl-5'-thioadenosine phosphorylase / adenosine deaminase: ER308_00105.
Step 6: Hypoxanthine => Xanthine. Reaction R01768 or R01769. No gene is listed for this step.
Step 7: Xanthine => Urate. Reaction R02103 or R02107. No gene is listed for this step.

Guanine ribonucleotide degradation, GMP => Urate (module M00959, partly present)
Step 1: GMP => Guanosine. GMP + H2O <=> Guanosine + Orthophosphate (R01227, EC 3.1.3.5). Catalysed by 5'-nucleotidase: ER308_11885; 5'/3'-nucleotidase: ER308_14670; 5'-nucleotidase / UDP-sugar diphosphatase: ER308_10040, ER308_17430.
Step 2: Guanosine <=> Guanine. Guanosine + Orthophosphate <=> Guanine + alpha-D-Ribose 1-phosphate (R02147, EC 2.4.2.1). Catalysed by purine-nucleoside phosphorylase: ER308_06385; purine-nucleoside/S-methyl-5'-thioadenosine phosphorylase / adenosine deaminase: ER308_00105.
Step 3: Guanine => Xanthine. Reaction R01676. No gene is listed for this step.
Step 4: Xanthine => Urate. Reaction R02103 or R02107. No gene is listed for this step.

Further reactions
- Hypoxanthine => IMP. IMP + Diphosphate <=> Hypoxanthine + 5-Phospho-alpha-D-ribose 1-diphosphate (R01132, EC 2.4.2.8). Catalysed by hypoxanthine phosphoribosyltransferase: hpt (ER308_06820).
- GMP => IMP. IMP + Ammonia + NADP+ <=> GMP + NADPH + H+ (R01134, EC 1.7.1.7). Catalysed by GMP reductase: ER308_18320.
- dGTP => Deoxyguanosine. dGTP + H2O <=> Deoxyguanosine + Triphosphate (R01856, EC 3.1.5.1). Catalysed by dGTPase: ER308_02855, ER308_07015, dgt (ER308_15970).
- dGMP => Deoxyguanosine. dGMP + H2O <=> Deoxyguanosine + Orthophosphate (R01968, EC 3.1.3.5). Catalysed by 5'-nucleotidase: ER308_11885; 5'/3'-nucleotidase: ER308_14670; 5'-nucleotidase / UDP-sugar diphosphatase: ER308_10040, ER308_17430.
- Deoxyguanosine <=> Guanine. Deoxyguanosine + Orthophosphate <=> Guanine + 2-Deoxy-D-ribose 1-phosphate (R01969, EC 2.4.2.1). Catalysed by purine-nucleoside phosphorylase: ER308_06385.
- Guanine => GMP. GMP + Diphosphate <=> Guanine + 5-Phospho-alpha-D-ribose 1-diphosphate (R01229, EC 2.4.2.8). Catalysed by hypoxanthine phosphoribosyltransferase: hpt.
- dGMP <=> dGDP. ATP + dGMP <=> ADP + dGDP (R02090, EC 2.7.4.8). Catalysed by guanylate kinase: ER308_19525.
- Cytosine => Uracil. Cytosine + H2O <=> Uracil + Ammonia (R00974, EC 3.5.4.1). Catalysed by cytosine/creatinine deaminase: ER308_08160; cytosine/creatinine deaminase: ER308_17930.
- Uracil => UMP. UMP + Diphosphate <=> Uracil + 5-Phospho-alpha-D-ribose 1-diphosphate (R00966, EC 2.4.2.9). Catalysed by uracil phosphoribosyltransferase: ER308_17425; pyrimidine operon attenuation protein / uracil phosphoribosyltransferase: pyrR (ER308_19475).
- UMP => Uridine. UMP + H2O <=> Uridine + Orthophosphate (R00963, EC 3.1.3.5). Catalysed by 5'-nucleotidase: ER308_11885; 5'/3'-nucleotidase: ER308_14670; 5'-nucleotidase / UDP-sugar diphosphatase: ER308_10040, ER308_17430.
- Uridine => Uracil. Uridine + H2O <=> Uracil + D-Ribose (R01080, EC 3.2.2.3). Catalysed by inosine/uridine nucleosidase: ER308_07935.
- CMP => Cytidine. CMP + H2O <=> Cytidine + Orthophosphate (R00511, EC 3.1.3.5). Catalysed by 5'-nucleotidase: ER308_11885; 5'/3'-nucleotidase: ER308_14670; 5'-nucleotidase / UDP-sugar diphosphatase: ER308_10040, ER308_17430.
- CMP <=> CDP. ATP + CMP <=> ADP + CDP (R00512, EC 2.7.4.25). Catalysed by CMP/dCMP kinase: cmk (ER308_19840).
- Cytidine => Uridine. Cytidine + H2O <=> Uridine + Ammonia (R01878, EC 3.5.4.5). Catalysed by cytidine deaminase: cdd (ER308_02985).
- dUMP => dUDP. ATP + dUMP <=> ADP + dUDP (R02098, EC 2.7.4.9). Catalysed by dTMP kinase: ER308_07000.
- dUMP => Deoxyuridine. dUMP + H2O <=> Deoxyuridine + Orthophosphate (R02102, EC 3.1.3.5). Catalysed by 5'-nucleotidase: ER308_11885; 5'/3'-nucleotidase: ER308_14670; 5'-nucleotidase / UDP-sugar diphosphatase: ER308_10040, ER308_17430.
- dCMP => Deoxycytidine. dCMP + H2O <=> Deoxycytidine + Orthophosphate (R01664, EC 3.1.3.5). Catalysed by 5'-nucleotidase: ER308_11885; 5'/3'-nucleotidase: ER308_14670; 5'-nucleotidase / UDP-sugar diphosphatase: ER308_10040, ER308_17430.
- dCMP <=> dCDP. ATP + dCMP <=> ADP + dCDP (R01665, EC 2.7.4.25). Catalysed by CMP/dCMP kinase: cmk.
- Deoxycytidine => Deoxyuridine. Deoxycytidine + H2O <=> Deoxyuridine + Ammonia (R02485, EC 3.5.4.5). Catalysed by cytidine deaminase: cdd.
- dCTP => dUTP. dCTP + H2O <=> dUTP + Ammonia (R02325, EC 3.5.4.13). Catalysed by dCTP deaminase: ER308_11610.
- dTMP => Thymidine. dTMP + H2O <=> Thymidine + Orthophosphate (R01569, EC 3.1.3.5). Catalysed by 5'-nucleotidase: ER308_11885; 5'/3'-nucleotidase: ER308_14670; 5'-nucleotidase / UDP-sugar diphosphatase: ER308_10040, ER308_17430.
- Thymidine <=> Thymine. Thymidine + Orthophosphate <=> Thymine + 2-Deoxy-D-ribose 1-phosphate (R01570, EC 2.4.2.4). Catalysed by thymidine phosphorylase: ER308_19805.
- dTTP => dTMP. dTTP + H2O <=> dTMP + Diphosphate (R11323, EC 3.6.1.-). Catalysed by nucleoside triphosphate pyrophosphatase: ER308_05625.
- Inosine => Hypoxanthine. Inosine + H2O <=> Hypoxanthine + D-Ribose (R01770, EC 3.2.2.2). Catalysed by inosine/uridine nucleosidase: ER308_07935.
- Adenosine <=> AMP. ATP + Adenosine <=> ADP + AMP (R00185, EC 2.7.1.20). Catalysed by adenosine kinase: ER308_18510.
- Adenosine <=> Adenine. Adenosine + Orthophosphate <=> Adenine + alpha-D-Ribose 1-phosphate (R01561, EC 2.4.2.1). Catalysed by purine-nucleoside phosphorylase: ER308_06385; purine-nucleoside/S-methyl-5'-thioadenosine phosphorylase / adenosine deaminase: ER308_00105.
- Xanthine => Xanthosine 5'-phosphate. Xanthosine 5'-phosphate + Diphosphate <=> Xanthine + 5-Phospho-alpha-D-ribose 1-diphosphate (R02142, EC 2.4.2.8). Catalysed by hypoxanthine phosphoribosyltransferase: hpt.
- Xanthosine 5'-phosphate => Xanthosine. Xanthosine 5'-phosphate + H2O <=> Xanthosine + Orthophosphate (R02719, EC 3.1.3.5). Catalysed by 5'-nucleotidase: ER308_11885; 5'/3'-nucleotidase: ER308_14670; 5'-nucleotidase / UDP-sugar diphosphatase: ER308_10040, ER308_17430.
- Xanthosine <=> Xanthine. Xanthosine + Orthophosphate <=> Xanthine + alpha-D-Ribose 1-phosphate (R02297, EC 2.4.2.1). Catalysed by purine-nucleoside phosphorylase: ER308_06385.
- ATP => ADP. ATP + H2O <=> ADP + Orthophosphate (R00086, EC 3.6.1.15). Catalysed by nucleoside-triphosphatase: ER308_16170.
- UTP => UMP. UTP + H2O <=> UMP + Diphosphate (R00662, EC 3.6.1.-). Catalysed by nucleoside triphosphate pyrophosphatase: ER308_05625.
- CTP => CMP. CTP + H2O <=> CMP + Diphosphate (R00515, EC 3.6.1.-). Catalysed by nucleoside triphosphate pyrophosphatase: ER308_05625.
- XTP => Xanthosine 5'-phosphate. XTP + H2O <=> Xanthosine 5'-phosphate + Diphosphate (R02720, EC 3.6.1.66). Catalysed by XTP/dITP diphosphohydrolase: rdgB (ER308_03685).
- dIDP <=> dITP. ATP + dIDP <=> ADP + dITP (R03530, EC 2.7.4.6). Catalysed by nucleoside-diphosphate kinase: ER308_03220.
- dITP => 2'-Deoxyinosine 5'-phosphate. dITP + H2O <=> 2'-Deoxyinosine 5'-phosphate + Diphosphate (R03531, EC 3.6.1.66). Catalysed by XTP/dITP diphosphohydrolase: rdgB.
- 2'-Deoxyinosine 5'-phosphate => Deoxyinosine. 2'-Deoxyinosine 5'-phosphate + H2O <=> Deoxyinosine + Orthophosphate (R12958, EC 3.1.3.5). Catalysed by 5'-nucleotidase: ER308_11885; 5'/3'-nucleotidase: ER308_14670; 5'-nucleotidase / UDP-sugar diphosphatase: ER308_10040, ER308_17430.
- Deoxyinosine <=> Hypoxanthine. Deoxyinosine + Orthophosphate <=> Hypoxanthine + 2-Deoxy-D-ribose 1-phosphate (R02748, EC 2.4.2.1). Catalysed by purine-nucleoside phosphorylase: ER308_06385.
- IDP <=> ITP. ATP + IDP <=> ADP + ITP (R00722, EC 2.7.4.6). Catalysed by nucleoside-diphosphate kinase: ER308_03220.
- dAMP <=> dADP. ATP + dAMP <=> ADP + dADP (R01547, EC 2.7.4.3). Catalysed by adenylate kinase: ER308_13460.
- dAMP => Deoxyadenosine. dAMP + H2O <=> Deoxyadenosine + Orthophosphate (R02088, EC 3.1.3.5). Catalysed by 5'-nucleotidase: ER308_11885; 5'/3'-nucleotidase: ER308_14670; 5'-nucleotidase / UDP-sugar diphosphatase: ER308_10040, ER308_17430.
- Deoxyadenosine => Deoxyinosine. Deoxyadenosine + H2O <=> Deoxyinosine + Ammonia (R02556, EC 3.5.4.4). Catalysed by adenosine deaminase: ER308_03610.
- Deoxyadenosine <=> Adenine. Deoxyadenosine + Orthophosphate <=> Adenine + 2-Deoxy-D-ribose 1-phosphate (R02557, EC 2.4.2.1). Catalysed by purine-nucleoside phosphorylase: ER308_06385.

Modules complete in this genome
- Adenine ribonucleotide biosynthesis, IMP => ADP,ATP (M00049)
- Guanine ribonucleotide biosynthesis, IMP => GDP,GTP (M00050)
- Pyrimidine ribonucleotide biosynthesis, UMP => UDP/UTP,CDP/CTP (M00052)
